One subsystem of 43771.9 (emmamglass/Bacterial_Pathogens_GENRE_Database), a genome-scale metabolic model of Corynebacterium urealyticum: 84 reactions and 105 genes.
The model file names no subsystems; reactions are grouped by the subsystem or pathway that their identifiers have in BiGG, VMH, KEGG or MetaCyc, so a group may be only a fragment of its pathway.
Gene identifiers with a prefix, such as cur:cu1848, appear to be sequence matches in KEGG and can belong to other species.

- ATP -> PPi + cAMP + H+ in the cytosol. Adenylate Cyclase, Nucleus (EC 4.6.1.1), encoded by cur:cu1848 or lfs:HFV01_24045 or bof:FQV39_14950 or emx:FKV68_21460 or aba:Acid345_2395 or fri:FraEuI1c_6737 or ter:Tery_3412.
- H2O + cAMP -> AMP + H+ in the cytosol. Adenosine 3',5'-Phosphate 5'-Nucleotidohydrolase, Nucleus (EC 3.1.4.17, 3.1.4.53), encoded by rba:RB5445 or lgu:LG3211_1955.
- GTP -> cGMP + PPi + H+ in the cytosol. Guanylate Cyclase, Nucleus (EC 4.6.1.1, 4.6.1.2), encoded by cur:cu1848 or lfs:HFV01_24045 or bof:FQV39_14950 or emx:FKV68_21460 or aba:Acid345_2395 or fri:FraEuI1c_6737 or ter:Tery_3412.
- PPi -> dATP in the cytosol. Deoxyadenosine 5'-Triphosphate:Dna Deoxynucleotidyltransferase (Dna-Directed) (EC 2.7.7.7), encoded by cur:cu1847 or cur:cu0002 or cur:cu1143 or xtn:FD63_04405 or cur:cu0731 or cur:cu1232 or cur:cu0766 or cur:cu1913 or sphd:HY78_02190 or hoh:Hoch_1023 or cur:cu1180 or cur:cu1906 or saf:SULAZ_1171 or pgv:SL003B_2510 or kbs:EPA93_43445 or cur:cu1357 or mesp:C1M53_11155 or cau:Caur_1621 or ptb:DER53_01285 or cur:cu1186 or gen:GM3709_1375 or bch:Bcen2424_6832.
- Phosphoenolpyruvate + H+ + dADP <-> Pyruvate + dATP in the cytosol. dATP:pyruvate 2-O-phosphotransferase (EC 2.7.1.40), encoded by cur:cu1161.
- GDP + Phosphoenolpyruvate + H+ <-> Pyruvate + GTP in the cytosol. GTP:pyruvate 2-O-phosphotransferase (EC 2.7.1.40), encoded by cur:cu1161.
- Phosphoenolpyruvate + H+ + dGDP <-> Pyruvate + dGTP in the cytosol. dATP:pyruvate O2-phosphotransferase (EC 2.7.1.40), encoded by cur:cu1161.
- H2O + dGTP -> dGMP + PPi + 2 H+ in the cytosol. 2'-Deoxyguanosine 5'-triphosphate diphosphohydrolase (EC 3.6.1.-, 3.6.1.19), encoded by cur:cu1465 or cst:CLOST_0588 or cva:CVAR_2014.
- ATP + H+ + dGMP <-> ADP + dGDP in the cytosol. Dgmp Phosphotransferase (EC 2.7.4.12, 2.7.4.8), encoded by pvn:A7sIIA15_03470 or cur:cu0972.
- GDP + trdrd <-> dGDP + H2O + trdox in the cytosol. 2'-Deoxyguanosine 5'-diphosphate:oxidized-thioredoxin (EC 1.17.4.1), encoded by cur:cu1481 or pzi:CWO85_01355 or cur:cu1479 or cur:cu0128 or jpo:G7058_09485.
- ATP + dGDP <-> ADP + dGTP in the cytosol. Dgdp Phosphotransferase (EC 2.7.4.6), encoded by cur:cu1371.
- H2O + dGTP <-> Deoxyguanosine + Triphosphate + H+ in the cytosol. dGTP triphosphohydrolase (EC 3.1.5.1), encoded by cur:cu1320.
- ATP + Deoxyguanosine <-> ADP + H+ + dGMP in the cytosol. ATP:deoxyguanosine 5'-phosphotransferase (EC 2.7.1.113), encoded by rter:IDM49_03820.
- H2O + dGMP -> Phosphate + Deoxyguanosine in the cytosol. 2'-Deoxyguanosine 5'-monophosphate phosphohydrolase (EC 3.1.3.5), encoded by bana:BARAN1_0251 or bln:Blon_2163.
- ADP + trdrd <-> dADP + H2O + trdox in the cytosol. 2'-Deoxyadenosine 5'-diphosphate:oxidized-thioredoxin (EC 1.17.4.1), encoded by cur:cu1481 or pzi:CWO85_01355 or cur:cu1479 or cur:cu0128 or jpo:G7058_09485.
- ATP + H+ + dAMP <-> ADP + dADP in the cytosol. Atp:Damp Phosphotransferase (EC 2.7.4.11, 2.7.4.3), encoded by cur:cu0355.
- ATP + dADP <-> ADP + dATP in the cytosol. Dadp Phosphotransferase (EC 2.7.4.6), encoded by cur:cu1371.
- PPi -> dGTP in the cytosol. Deoxyguanosine 5'-Triphosphate:Dna Deoxynucleotidyltransferase (Dna-Directed) (EC 2.7.7.7), encoded by cur:cu1847 or cur:cu0002 or cur:cu1143 or xtn:FD63_04405 or cur:cu0731 or cur:cu1232 or cur:cu0766 or cur:cu1913 or sphd:HY78_02190 or hoh:Hoch_1023 or cur:cu1180 or cur:cu1906 or saf:SULAZ_1171 or pgv:SL003B_2510 or kbs:EPA93_43445 or cur:cu1357 or mesp:C1M53_11155 or cau:Caur_1621 or ptb:DER53_01285 or cur:cu1186 or gen:GM3709_1375 or bch:Bcen2424_6832.
- PPi -> ATP in the cytosol. AMP polynucleotidylexotransferase (EC 2.7.7.19, 2.7.7.48, 2.7.7.6), encoded by cur:cu0301 or cur:cu0300 or cur:cu0973 or cur:cu0361.
- PPi -> GTP in the cytosol. Gtp:Rna Guanylyltransferase (Dna-Directed) (EC 2.7.7.48, 2.7.7.6), encoded by cur:cu0301 or cur:cu0300 or cur:cu0973 or cur:cu0361.
- Phosphate -> GDP in the cytosol. Polyribonucleotide:Phosphate Guanylyltransferase (EC 2.7.7.8), encoded by cur:cu0859.
- Phosphate -> ADP in the cytosol. Polyribonucleotide:Phosphate Adenylyltransferase (EC 2.7.7.8), encoded by cur:cu0859.
- ATP + GTP <-> Guanosine 5'-triphosphate,3'-diphosphate + AMP + 2 H+ in the cytosol. Gtp Diphosphokinase (EC 2.7.6.5), encoded by artp:E5206_06395 or cur:cu0943.
- H2O + Guanosine 5'-triphosphate,3'-diphosphate -> Phosphate + H+ + Guanosine 3',5'-bis(diphosphate) in the cytosol. Guanosine-5'-Triphosphate,3'-Diphosphate Pyrophosphatase (EC 3.6.1.11, 3.6.1.40), encoded by cur:cu0592 or crd:CRES_1615 or cur:cu0217.
- Guanosine 3',5'-bis(diphosphate) + H2O -> PPi + GDP in the cytosol. Guanosine-3',5'-bis(diphosphate) 3'-pyrophosphohydrolase (EC 3.1.7.2), encoded by cur:cu0943.
- PPi + APS -> Sulfate + ATP in the cytosol. Sulfate Adenylyltransferase (EC 2.7.7.4), encoded by alus:STSP2_00020 or cur:cu1743 or cur:cu1742 or bra:BRADO1063 or bbt:BBta_6984 or gak:X907_0578 or xau:Xaut_1400 or rpc:RPC_4017.
- ATP + APS <-> ADP + 3-phosphoadenylylsulfate + H+ in the cytosol. Adenylylsulfate Kinase (EC 2.7.1.25), encoded by alus:STSP2_00020 or bra:BRADO1063 or bbt:BBta_6984 or gak:X907_0578 or xau:Xaut_1400 or rpc:RPC_4017.
- H2O + GTP -> PPi + 2 H+ + GMP in the cytosol. GTP diphosphohydrolase (diphosphate-forming) (EC 3.6.1.19, 3.6.1.8), encoded by cur:cu1465 or cst:CLOST_0588 or cva:CVAR_2014.
- ATP + H+ + GMP <-> ADP + GDP in the cytosol. Guanylate Kinase (EC 2.7.4.8), encoded by pvn:A7sIIA15_03470 or cur:cu0972.
- H2O + GMP <-> Phosphate + Guanosine in the cytosol. 5'-AMP nucleotidase (EC 3.1.3.5), encoded by bana:BARAN1_0251 or bln:Blon_2163.
- Guanosine + H2O <-> Guanine + beta-D-Ribofuranose in the cytosol. Guanosine ribohydrolase (EC 3.2.2.1), encoded by cur:cu1768 or cur:cu2003.
- Guanine + PRPP -> GMP + PPi + H+ in the cytosol. Diphosphate 5-Phospho-Alpha-D-Ribosyltransferase (EC 2.4.2.22, 2.4.2.7, 2.4.2.8), encoded by cur:cu1703 or syf:Synpcc7942_2454 or cur:cu0942.
- H2O + H+ + Guanine -> NH3 + XAN in the cytosol. Guanine Deaminase (EC 3.5.4.3), encoded by rru:Rru_A0650.
- XAN + PRPP -> PPi + H+ + XMP in the cytosol. Xmp:Pyrophosphate Phosphoribosyltransferase (EC 2.4.2.22, 2.4.2.8), encoded by cur:cu1703.
- IMP + H2O + NAD <-> XMP + NADH + H+ in the cytosol. IMP dehydrogenase (EC 1.1.1.205), encoded by cur:cu0396 or cau:Caur_0616 or cur:cu0397.
- ATP + NH3 + XMP -> PPi + AMP + 3 H+ + GMP in the cytosol. Gmp Synthetase (EC 6.3.4.1, 6.3.5.2), encoded by cur:cu0401.
- H2O + ATP + L-Glutamine + XMP -> PPi + AMP + L-Glutamate + 3 H+ + GMP in the cytosol. GMP synthase (EC 6.3.5.2), encoded by cur:cu0401.
- H2O + XMP -> Phosphate + Xanthosine in the cytosol. Xanthosine 5'-Phosphate Phosphohydrolase (EC 3.1.3.5), encoded by bana:BARAN1_0251 or bln:Blon_2163.
- Xanthosine + H2O <-> D-Ribose + XAN in the cytosol. RXN0-363 (EC 3.2.2.1, 3.2.2.8), encoded by cur:cu1768 or cur:cu2003.
- XAN + Ribose 1-phosphate -> Phosphate + Xanthosine in the cytosol. Xanthosine:Orthophosphate Ribosyltransferase (EC 2.4.2.-, 2.4.2.1), encoded by cur:cu0441.
- deoxyribose-1-phosphate + Guanine -> Phosphate + Deoxyguanosine in the cytosol. Deoxyguanosine:orthophosphate ribosyltransferase (EC 2.4.2.1, 2.4.2.4), encoded by cur:cu0441.
- Guanine + Ribose 1-phosphate -> Phosphate + Guanosine in the cytosol. Purine Nucleoside Phosphorylase (EC 2.4.2.1, 2.4.2.15), encoded by cur:cu0441.
- H2O + Inosine <-> HYXN + beta-D-Ribofuranose in the cytosol. Inosinase (EC 3.2.2.1, 3.2.2.2), encoded by cur:cu1768 or cur:cu2003.
- HYXN + PRPP -> PPi + H+ + IMP in the cytosol. Hypoxanthine Phosphoribosyltransferase (EC 2.4.2.8), encoded by cur:cu1703.
- GTP + L-Aspartate + IMP -> Adenylosuccinate + Phosphate + GDP + 2 H+ in the cytosol. ADENYLOSUCCINATE-SYNTHASE-RXN (EC 6.3.4.4), encoded by cur:cu1780.
- Adenylosuccinate <-> AMP + Fumarate in the cytosol. 6-N-(1,2-dicarboxyethyl)AMP AMP-lyase (EC 4.3.2.2), encoded by cur:cu1629.
- SAICAR <-> Fumarate + AICAR in the cytosol. 6-N-(1,2-Dicarboxyethyl)Amp Amp-Lyase (EC 4.3.2.2), encoded by cur:cu1629.
- 10-Formyltetrahydrofolate + AICAR <-> FAICAR + Tetrahydrofolate in the cytosol. 10-Formyltetrahydrofolate:5'-phosphoribosyl-5-amino-4- (EC 2.1.2.3), encoded by cur:cu0534.
- 10-Formyltetrahydrofolate + GAR <-> H+ + Tetrahydrofolate + N-Formyl-GAR in the cytosol. Phosphoribosylglycinamide Formyltransferase (EC 2.1.2.2), encoded by cur:cu1761 or cur:cu0533.
- N-Formyl-GAR + H2O + ATP + L-Glutamine -> ADP + Phosphate + L-Glutamate + H+ + 5'-Phosphoribosylformylglycinamidine in the cytosol. Phosphoribosylformylglycinamidine Synthase (EC 6.3.5.3), encoded by taci:TDSAC_1210 or opr:Ocepr_0685.
- 5'-Phosphoribosylformylglycinamidine + ATP <-> ADP + Phosphate + H+ + AIR in the cytosol. Phosphoribosylformylglycinamidine Cyclo-Ligase (EC 6.3.3.1), encoded by cur:cu1616.
- H2CO3 + AIR + ATP -> 5-phosphoribosyl-5-carboxyaminoimidazole + ADP + Phosphate + 2 H+ in the cytosol. 5-Amino-1-(5-Phospho-D-Ribosyl)Imidazole:Carbon-Dioxide Ligase (Adp-Forming) (EC 6.3.4.18), encoded by cur:cu0454.
- FAICAR -> H2O + IMP in the cytosol. IMP 1,2-hydrolase (decyclizing) (EC 2.1.2.3, 3.5.4.10), encoded by cur:cu0534.
- H2O + IMP <-> Phosphate + Inosine in the cytosol. 5'-AMP nucleotidase (EC 3.1.3.5, 3.1.3.99), encoded by bana:BARAN1_0251 or bln:Blon_2163.
- Adenosine + H2O + H+ <-> Inosine + NH3 in the cytosol. Adenosine Deaminase (EC 3.5.4.4), encoded by cur:cu0431.
- HYXN + Ribose 1-phosphate -> Phosphate + Inosine in the cytosol. Inosine:Phosphate Alpha-D-Ribosyltransferase (EC 2.4.2.1, 2.4.2.15), encoded by cur:cu0441.
- HYXN + deoxyribose-1-phosphate -> Phosphate + Deoxyinosine in the cytosol. Deoxyinosine:orthophosphate ribosyltransferase (EC 2.4.2.1, 2.4.2.4), encoded by cur:cu0441.
- Deoxyadenosine + H2O + H+ <-> Deoxyinosine + NH3 in the cytosol. Deoxyadenosine Aminohydrolase (EC 3.5.4.4), encoded by cur:cu0431.
- H2O + Adenosine <-> Adenine + beta-D-Ribofuranose in the cytosol. N-Ribosyladenine Ribohydrolase (EC 3.2.2.1, 3.2.2.7), encoded by cur:cu1768 or cur:cu2003.
- Adenine + PRPP -> PPi + AMP + H+ in the cytosol. ADENPRIBOSYLTRAN-RXN (EC 2.4.2.7, 2.4.2.8), encoded by cur:cu1703 or syf:Synpcc7942_2454 or cur:cu0942.
- Phosphate + Adenosine <-> Adenine + Ribose 1-phosphate in the cytosol. Purine Nucleoside Phosphorylase (EC 2.4.2.1), encoded by cur:cu0441.
- Adenine + deoxyribose-1-phosphate -> Phosphate + Deoxyadenosine in the cytosol. Deoxyadenosine:orthophosphate ribosyltransferase (EC 2.4.2.1), encoded by cur:cu0441.
- H2O + L-Glutamine + PRPP -> 5-Phosphoribosylamine + PPi + L-Glutamate + H+ in the cytosol. Glutamine Ribosylpyrophosphate 5-Phosphate Amidotransferase (EC 2.4.2.14), encoded by cur:cu1617.
- ATP + Glycine + 5-Phosphoribosylamine -> ADP + Phosphate + H+ + GAR in the cytosol. Phosphoribosylglycinamide Synthetase (EC 6.3.4.13), encoded by cur:cu1631.
- H2O + ATP -> ADP + Phosphate + H+ in the cytosol. 3.6.4.9-RXN (EC 3.6.1.15, 3.6.1.3, 3.6.1.5), encoded by mrh:MycrhN_3743 or gsa:FOC50_02905 or aaxa:NCTC10138_00241 or cur:cu1313 or dfc:DFI_15895 or rmg:Rhom172_2454 or gps:C427_1952 or mana:MAMMFC1_02834.
- XppppX + H2O -> H+ + XMP + XTP in the cytosol. P1,P4-Bis(5'-nucleosyl)-tetraphosphate nucleotidohydrolase (EC 3.6.1.17), encoded by tth:TT_C1859.
- XTP + H2O -> PPi + 2 H+ + XMP in the cytosol. XTP pyrophosphohydrolase (EC 3.6.1.-, 3.6.1.19, 3.6.1.66), encoded by cur:cu1465 or cst:CLOST_0588 or cva:CVAR_2014.
- GppppG + H2O -> GTP + H+ + GMP in the cytosol. Bis(5'-Nucleosyl)-Tetraphosphatase (Asymmetrical) (EC 3.6.1.17), encoded by tth:TT_C1859.
- ATP + APS -> Sulfate + H+ + AppppA in the cytosol. APS:ATP adenylyltransferase (EC 2.7.7.53), encoded by tha:TAM4_325 or cur:cu0926.
- AppppA + H2O <-> ATP + AMP + H+ in the cytosol. P1,P4-Bis(5'-Adenosyl)-Tetraphosphate Adenylohydrolase (EC 3.6.1.17, 3.6.1.61), encoded by tco:Theco_2395 or tth:TT_C1859.
- ATP + ADP -> Phosphate + H+ + AppppA in the cytosol. ADP:ATP adenylyltransferase (EC 2.7.7.53), encoded by tha:TAM4_325 or cur:cu0926.
- 5'-Phosphoribosyl-4-carboxy-5-aminoimidazole -> H+ + 5-phosphoribosyl-5-carboxyaminoimidazole in the cytosol. 5-carboxyamino-1-(5-phospho-D-ribosyl)imidazole carboxymutase (EC 5.4.99.18), encoded by cur:cu0455.
- ATP + L-Aspartate + 5'-Phosphoribosyl-4-carboxy-5-aminoimidazole -> SAICAR + ADP + Phosphate + 2 H+ in the cytosol. Phosphoribosylaminoimidazole-Succinocarboxamide Synthetase (EC 6.3.2.6), encoded by cur:cu1626 or pra:PALO_01055.
- H2O + AMP -> Phosphate + Adenosine in the cytosol. 5'-Nucleotidase (EC 3.1.3.5), encoded by bana:BARAN1_0251 or bln:Blon_2163.
- dAMP + H2O -> Phosphate + Deoxyadenosine in the cytosol. 2'-Deoxyadenosine 5'-monophosphate phosphohydrolase (EC 3.1.3.5), encoded by bana:BARAN1_0251 or bln:Blon_2163.
- 5-Amino-4-imidazolecarboxyamide + PRPP -> AICAR + PPi + H+ in the cytosol. 1-(5'-Phosphoribosyl)-5-Amino-4-Imidazolecarboxamide:Pyrophosphate Phosphoribosyltransferase (EC 2.4.2.7), encoded by syf:Synpcc7942_2454 or cur:cu0942.
- ADPribose + H2O -> AMP + 2 H+ + ribose-5-phosphate in the cytosol. Adp-Ribose Pyrophosphatase (EC 3.6.1.-, 3.6.1.13, 3.6.1.21), encoded by bpb:bpr_I2873.
- ATP + AMP + H+ <-> 2 ADP in the cytosol. Adenylokinase (EC 2.7.4.3), encoded by cur:cu0355.
- ATP + IDP <-> ADP + ITP in the cytosol. ATP:IDP phosphotransferase (EC 2.7.4.6), encoded by cur:cu1371.
- ITP + H2O -> PPi + 2 H+ + IMP in the cytosol. Inosine 5'-triphosphate pyrophosphohydrolase (EC 3.6.1.-, 3.6.1.19, 3.6.1.8), encoded by cur:cu1465 or cst:CLOST_0588 or cva:CVAR_2014.
- ->. ATP:ADP phosphatransferase, encoded by cur:cu1371. Closed in the default model.
- ATP + GDP <-> ADP + GTP in the cytosol. Gdp Phosphotransferase (EC 2.7.4.6), encoded by cur:cu1371.
- dIDP + ATP <-> dITP + ADP in the cytosol. Atp:Didp Phosphotransferase (EC 2.7.4.6), encoded by cur:cu1371.
- dITP + H2O -> dIMP + PPi + 2 H+ in the cytosol. 2'-Deoxyinosine-5'-triphosphate pyrophosphohydrolase (EC 3.6.1.-, 3.6.1.19), encoded by cur:cu1465 or cst:CLOST_0588 or cva:CVAR_2014.

Subsystem: Purine metabolism